SRR9220240.asm1 (Gibbons-Lab/2021_microbiome_course_data): Galactose metabolism
Organism: an organism or community that the file does not name
4 reactions and 3 genes.
The model file names no subsystems; reactions are grouped by the subsystem or pathway that their identifiers have in BiGG, VMH, KEGG or MetaCyc, so a group may be only a fragment of its pathway.

reaction | equation | compartment | EC | gene rule | PMID
GAL6PI: Galactose-6-phosphate isomerase | D-Galactose 6-phosphate ⇌ D-Tagatose 6-phosphate | cytosol | - | k141_934_87 | -
CT6PT | CTP + D-Tagatose 6-phosphate → CDP + H+ + D-Tagatose 1,6-biphosphate | cytosol | - | k141_1285_47 | -
UT6PT | D-Tagatose 6-phosphate + UTP → H+ + D-Tagatose 1,6-biphosphate + UDP | cytosol | - | k141_1285_47 | -
GALT: Galactose 1 phosphate uridylyltransferase | Alpha-D-Galactose 1-phosphate + H+ + UTP ⇌ Diphosphate + UDPgalactose | cytosol | 2.7.7.10, 2.7.7.64 | k141_494_100 | -

Genes: k141_1285_47, k141_934_87, k141_494_100